Purine metabolism (De novo) in Acinetobacter baumannii strain 470.2911
Subsystem of iCN718 strain model 470.2911, a genome-scale metabolic model of Acinetobacter baumannii strain 470.2911. It holds 14 reactions and 15 genes.

1. Glutamine phosphoribosyldiphosphate amidotransferase (GLUPRT), EC 2.4.2.14
   L-Glutamine + H2O + 5-Phospho-alpha-D-ribose 1-diphosphate -> L-Glutamate + Diphosphate + 5-Phospho-beta-D-ribosylamine  (cytosol)
   Genes: ABAYE1280

2. Phosphoribosylamine---glycine ligase (PPRGL), EC 6.3.4.13
   ATP C10H12N5O13P3 + Glycine + 5-Phospho-beta-D-ribosylamine <-> ADP C10H12N5O10P2 + N1-(5-Phospho-D-ribosyl)glycinamide + 2 H+ + Phosphate  (cytosol)
   Genes: ABAYE1366

3. Phosphoribosylglycinamide formyltransferase (GARFT), EC 2.1.2.2
   10-Formyltetrahydrofolate + N1-(5-Phospho-D-ribosyl)glycinamide -> N2-Formyl-N1-(5-phospho-D-ribosyl)glycinamide + H+ + 5,6,7,8-Tetrahydrofolate  (cytosol)
   Genes: ABAYE0888 or ABAYE2179

4. Phosphoribosylformylglycinamidine synthase (PRFGS), EC 6.3.5.3
   ATP C10H12N5O13P3 + N2-Formyl-N1-(5-phospho-D-ribosyl)glycinamide + L-Glutamine + H2O -> ADP C10H12N5O10P2 + 2-(Formamido)-N1-(5-phospho-D-ribosyl)acetamidine + L-Glutamate + H+ + Phosphate  (cytosol)
   Genes: ABAYE0912

5. Phosphoribosylformylglycinamidine cyclo-ligase (PRFGCL), EC 6.3.3.1
   ATP C10H12N5O13P3 + 2-(Formamido)-N1-(5-phospho-D-ribosyl)acetamidine -> ADP C10H12N5O10P2 + 5-amino-1-(5-phospho-D-ribosyl)imidazole + Phosphate  (cytosol)
   Genes: ABAYE0889

6. Phosphoribosylaminoimidazole carboxylase  ATP dependent (AIRC1)
   5-amino-1-(5-phospho-D-ribosyl)imidazole + ATP C10H12N5O13P3 + CO2 + H2O -> 5-amino-1-(5-phospho-D-ribosyl)imidazole-4-carboxylate + ADP C10H12N5O10P2 + 2 H+ + Phosphate  (cytosol)
   Genes: ABAYE3871 and ABAYE3872

7. Phosphoribosylaminoimidazolesuccinocarboxamide synthase (PRASCSi), EC 6.3.2.6
   5-amino-1-(5-phospho-D-ribosyl)imidazole-4-carboxylate + L-Aspartate + ATP C10H12N5O13P3 <-> (S)-2-[5-Amino-1-(5-phospho-D-ribosyl)imidazole-4-carboxamido]succinate + ADP C10H12N5O10P2 + H+ + Phosphate  (cytosol)
   Genes: ABAYE0056

8. Adenylosuccinate lyase (ADSL2r), EC 4.3.2.2
   (S)-2-[5-Amino-1-(5-phospho-D-ribosyl)imidazole-4-carboxamido]succinate <-> 5-Amino-1-(5-Phospho-D-ribosyl)imidazole-4-carboxamide + Fumarate  (cytosol)
   Genes: ABAYE1039

9. Phosphoribosylaminoimidazolecarboxamide formyltransferase (AICART), EC 2.1.2.3
   10-Formyltetrahydrofolate + 5-Amino-1-(5-Phospho-D-ribosyl)imidazole-4-carboxamide <-> 5-Formamido-1-(5-phospho-D-ribosyl)imidazole-4-carboxamide + 5,6,7,8-Tetrahydrofolate  (cytosol)
   Genes: ABAYE1367

10. IMP cyclohydrolase (IMPC), EC 2.1.2.3, 3.5.4.10
   H2O + IMP <-> 5-Formamido-1-(5-phospho-D-ribosyl)imidazole-4-carboxamide  (cytosol)
   Genes: ABAYE1367

11. Adenylsuccinate lyase (ADSL1r), EC 4.3.2.2
   N6-(1,2-Dicarboxyethyl)-AMP <-> AMP C10H12N5O7P + Fumarate  (cytosol)
   Genes: ABAYE1039

12. Adenylosuccinate synthase (ADSS), EC 6.3.4.4
   L-Aspartate + GTP C10H12N5O14P3 + IMP -> N6-(1,2-Dicarboxyethyl)-AMP + GDP C10H12N5O11P2 + 2 H+ + Phosphate  (cytosol)
   Genes: ABAYE2592

13. IMP dehydrogenase (IMPD), EC 1.1.1.205
   H2O + IMP + Nicotinamide adenine dinucleotide -> H+ + Nicotinamide adenine dinucleotide - reduced + Xanthosine 5'-phosphate  (cytosol)
   Genes: ABAYE0166

14. GMP synthase (GMPS2), EC 6.3.5.2
   ATP C10H12N5O13P3 + L-Glutamine + H2O + Xanthosine 5'-phosphate -> AMP C10H12N5O7P + L-Glutamate + GMP C10H12N5O8P + 2 H+ + Diphosphate  (cytosol)
   Genes: ABAYE1456 or ABAYE3740